AGORA2 Escherichia coli str K 12 substr W3110: Pyrimidine synthesis
Organism: Escherichia coli str K 12 substr W3110
23 reactions and 17 genes.

reaction | equation | compartment | EC | gene rule | PMID
Carbamoyl-Phosphate Synthase (Glutamine-Hydrolysing) | 2 ATP + L-glutamine + H2O + Bicarbonate → 2 ADP + Carbamoyl phosphate + L-glutamate + 2 H+ + phosphate | cytosol | 6.3.5.5 | 316407.3.32_4.peg or 316407.3.33_1.peg | -
aspartate carbamoyltransferase | L-aspartate + Carbamoyl phosphate → N-Carbamoyl-L-aspartate + H+ + phosphate | cytosol | 2.1.3.2 | 316407.3.4079_5.peg | -
Dihydroorotase | (S)-dihydroorotate + H2O ⇌ N-Carbamoyl-L-aspartate + H+ | cytosol | 3.5.2.3 | 316407.3.1024_6.peg | -
CTP Synthase (Glutamine) | ATP + L-glutamine + H2O + UTP → ADP + CTP + L-glutamate + 2 H+ + phosphate | cytosol | 6.3.4.2 | 316407.3.2682_19.peg | -
dihydoorotic acid dehydrogenase (quinone8) | (S)-dihydroorotate + Ubiquinone-8 → Orotate + Ubiquinol-8 | cytosol | 1.3.5.2 | 316407.3.911_12.peg | -
Orotidine-5-phosphate pyrophosphate phosphoribosyltransferase | Orotate + 5-Phospho-alpha-D-ribose 1-diphosphate → Orotidine 5-phosphate + Diphosphate | cytosol | 2.4.2.10 | 316407.3.3485_13.peg | -
Orotidine-5-Phosphate Decarboxylase | H+ + Orotidine 5-phosphate → CO2 + UMP | cytosol | 4.1.1.23 | 316407.3.1243_14.peg | -
dihydroorotic acid (menaquinone-8) | (S)-dihydroorotate + Menaquinone 8 → Menaquinol 8 + Orotate | cytosol | 1.3.5.2 | 316407.3.911_12.peg | -
Uridine Kinase (ATP:Uridine) | ATP + Uridine → ADP + H+ + UMP | cytosol | 2.7.1.213, 2.7.1.48 | Y75_RS10840 | -
cytidine kinase (dCTP:Cytidine) | Cytidine + dCTP → CMP + dCDP + H+ | cytosol | 2.7.1.48 | Y75_RS10840 | -
cytidine kinase (dUTP:Cytidine) | Cytidine + dUTP → CMP + dUDP + H+ | cytosol | 2.7.1.48 | Y75_RS10840 | -
cytidine kinase (dATP:Cytidine) | Cytidine + dATP → CMP + dADP + H+ | cytosol | 2.7.1.48 | Y75_RS10840 | -
cytidine kinase (dGTP:Cytidine) | Cytidine + dGTP → CMP + dGDP + H+ | cytosol | 2.7.1.48 | Y75_RS10840 | -
cytidine kinase (dTTP:Cytidine) | Cytidine + dTTP → CMP + dTDP + H+ | cytosol | 2.7.1.48 | Y75_RS10840 | -
uridine kinase (GTP:Uridine) | GTP + Uridine → GDP + H+ + UMP | cytosol | 2.7.1.48 | Y75_RS10840 | -
uridine kinase (ITP:Uridine) | ITP(3-) + Uridine → H+ + IDP(3-) + UMP | cytosol | 2.7.1.48 | Y75_RS10840 | -
uridine kinase (UTP:Uridine) | Uridine + UTP → H+ + UDP + UMP | cytosol | 2.7.1.48 | Y75_RS10840 | -
uridine kinase (dCTP:Uridine) | dCTP + Uridine → dCDP + H+ + UMP | cytosol | 2.7.1.48 | Y75_RS10840 | -
uridine kinase (dUTP:Uridine) | dUTP + Uridine → dUDP + H+ + UMP | cytosol | 2.7.1.48 | Y75_RS10840 | -
uridine kinase (dATP:Uridine) | dATP + Uridine → dADP + H+ + UMP | cytosol | 2.7.1.48 | Y75_RS10840 | -
uridine kinase (dGTP:Uridine) | dGTP + Uridine → dGDP + H+ + UMP | cytosol | 2.7.1.48 | Y75_RS10840 | -
uridine kinase (dTTP:Uridine) | dTTP + Uridine → dTDP + H+ + UMP | cytosol | 2.7.1.48 | Y75_RS10840 | -
yUMP synthetase | alpha-D-Ribose 5-phosphate + uracil ⇌ H2O + Pseudouridine 5-phosphate | cytosol | 4.2.1.70 | (Y75_RS12185 and Y75_RS16465) or (Y75_RS05685 and Y75_RS05935 and Y75_RS11455 and Y75_RS00295 and Y75_RS13595 and Y75_RS06665) | -

Genes: 316407.3.4079_5.peg, 316407.3.32_4.peg, 316407.3.33_1.peg, 316407.3.2682_19.peg, 316407.3.911_12.peg, 316407.3.1024_6.peg, 316407.3.1243_14.peg, 316407.3.3485_13.peg, Y75_RS10840, Y75_RS12185, Y75_RS16465, Y75_RS05685, Y75_RS05935, Y75_RS11455, Y75_RS00295, Y75_RS13595, Y75_RS06665